One subsystem of EMBL GEMs Laribacter hongkongensis HLHK9, a genome-scale metabolic model of Laribacter hongkongensis HLHK9: 16 reactions and 7 genes.
The model file names no subsystems; reactions are grouped by the subsystem or pathway that their identifiers have in BiGG, VMH, KEGG or MetaCyc, so a group may be only a fragment of its pathway.

1. Lysine oxygenase, EC 1.13.12.2
   L-Lysine + O2 → CO2 + H+ + H2O + 5-Aminopentanamide  (cytosol)

2. APENTAMAH, EC 3.5.1.30
   H2O + 5-Aminopentanamide → 5-Aminopentanoate + Ammonia  (cytosol)

3. 5-aminopentanoate:2-oxoglutarate aminotransferase, EC 2.6.1.48
   2-Oxoglutarate + 5-Aminopentanoate ⇌ L-Glutamate + 5-Oxopentanoate  (cytosol)

4. 2 aminoadipate transaminase, EC 2.6.1.39
   L-Glutamate + 2 Oxoadipate ⇌ 2-Oxoglutarate + L 2 Aminoadipate  (cytosol)

5. D Lysine2 oxoglutarate aminotransferase
   2-Oxoglutarate + D-Lysine ⇌ D-Glutamate + 6-Amino-2-oxohexanoate  (cytosol)

6. PPD2CSPp spontaneous cyclization reaction
   6-Amino-2-oxohexanoate ⇌ H2O + Delta1-Piperideine-2-carboxylate  (cytosol)

7. L PipecolateNADP 2 oxidoreductase, EC 1.5.1.21
   H+ + Nicotinamide adenine dinucleotide phosphate - reduced + Delta1-Piperideine-2-carboxylate → Nicotinamide adenine dinucleotide phosphate + L-Pipecolate  (cytosol)
   Genes: WP_012696218.1

8. L Pipecolateoxygen 1 6 oxidoreductase, EC 1.5.3.7
   O2 + L-Pipecolate → H+ + Hydrogen peroxide + 2,3,4,5-Tetrahydropyridine-2-carboxylate  (cytosol)

9. AAPSAS, EC 1.2.1.31, 1.4.1.18
   H+ + H2O + 2,3,4,5-Tetrahydropyridine-2-carboxylate ⇌ L 2 Aminoadipate 6 semialdehyde  (cytosol)

10. L-aminoadipate-semialdehyde dehydrogenase (NADH), EC 1.2.1.31
   H2O + Nicotinamide adenine dinucleotide + L 2 Aminoadipate 6 semialdehyde → 2 H+ + Nicotinamide adenine dinucleotide - reduced + L 2 Aminoadipate  (cytosol)

11. Glutarate-semialdehyde:NAD+ oxidoreductase, EC 1.2.1.20
   H2O + Nicotinamide adenine dinucleotide + 5-Oxopentanoate → 2 H+ + Nicotinamide adenine dinucleotide - reduced + Glutarate  (cytosol)
   Genes: WP_012696415.1 or WP_012698265.1

12. Glutaryl-CoA synthetase, EC 6.2.1.6
   ATP + Coenzyme A + Glutarate → ADP + Phosphate + Glutaryl-CoA  (cytosol)
   Genes: WP_012697879.1

13. Glutaryl-CoA dehydrogenase (citosol), EC 1.3.99.7
   Flavin adenine dinucleotide oxidized + H+ + Glutaryl-CoA → Crotonoyl-CoA + CO2 + Flavin adenine dinucleotide reduced  (cytosol)
   Genes: WP_012698335.1

14. Lysine racemase, EC 5.1.1.9
   L-Lysine ⇌ D-Lysine  (cytosol)

15. 2 Oxoadipatelipoamde 2 oxidoreductase decarboxylating and acceptor succinylating, EC 1.2.4.2
   H+ + 2 Oxoadipate + Lipoamide → CO2 + S-Glutaryldihydrolipoamide  (cytosol)
   Genes: WP_012697883.1

16. Glutaryl CoAdihydrolipoamide S succinyltransferase, EC 2.3.1.61
   Coenzyme A + S-Glutaryldihydrolipoamide → Dihydrolipoamide + Glutaryl-CoA  (cytosol)
   Genes: WP_012697884.1

Subsystem: Lysine metabolism